Pichia pastoris genome-scale metabolic model (pkocabas80/iPichia2): Transport, Peroxisomal
Organism: Komagataella pastoris
14 reactions and 3 genes.

1. fatty acid peroxisomal transport via ABC system
   H2O [cytosol] + ATP [cytosol] + tetradecenoyl-coa [cytosol] → h+ [cytosol] + phosphate [cytosol] + ADP [cytosol] + tetradecenoyl-coa [peroxisome]
   Genes: PAS_chr3_0822 or PAS_chr2-2_0272

2. fatty acyl-CoA peroxisomal transport via ABC system
   H2O [cytosol] + ATP [cytosol] + hexadecenoyl-coa [cytosol] → h+ [cytosol] + phosphate [cytosol] + ADP [cytosol] + hexadecenoyl-coa [peroxisome]
   Genes: PAS_chr3_0822 or PAS_chr2-2_0272

3. peroxisomal transport of (9Z,12Z,15Z)-Octadecatrienoyl-CoA
   H2O [cytosol] + ATP [cytosol] + (9z,12z,15z)-octadecatrienoyl-coa [cytosol] → h+ [cytosol] + phosphate [cytosol] + ADP [cytosol] + (9z,12z,15z)-octadecatrienoyl-coa [peroxisome]
   Genes: PAS_chr3_0822 or PAS_chr2-2_0272

4. peroxisomal transport of tetracosanoyl-CoA
   H2O [cytosol] + ATP [cytosol] + tetracosanoyl-coa [cytosol] → h+ [cytosol] + phosphate [cytosol] + ADP [cytosol] + tetracosanoyl-coa [peroxisome]
   Genes: PAS_chr3_0822 or PAS_chr2-2_0272

5. peroxisomal transport of hexacosanoyl-CoA
   H2O [cytosol] + ATP [cytosol] + hexacosanoyl-coa [cytosol] → h+ [cytosol] + phosphate [cytosol] + ADP [cytosol] + hexacosanoyl-coa [peroxisome]
   Genes: PAS_chr3_0822 or PAS_chr2-2_0272

6. fatty acyl-CoA peroxisomal transport via ABC system
   H2O [cytosol] + ATP [cytosol] + octadecynoyl-coa [cytosol] → h+ [cytosol] + phosphate [cytosol] + ADP [cytosol] + octadecynoyl-coa [peroxisome]
   Genes: PAS_chr3_0822 or PAS_chr2-2_0272

7. AMP/ATP transporter, peroxisomal
   ATP [cytosol] + AMP [peroxisome] + h+ [peroxisome] → h+ [cytosol] + AMP [cytosol] + ATP [peroxisome]
   Genes: PAS_chr4_0347

8. ADP/ATP transporter, peroxisomal
   ATP [cytosol] + h+ [peroxisome] + ADP [peroxisome] → h+ [cytosol] + ADP [cytosol] + ATP [peroxisome]
   Genes: PAS_chr4_0347

9. fatty acid peroxisomal transport via ABC system
   H2O [cytosol] + ATP [cytosol] + tetradecanoyl-coa [cytosol] → h+ [cytosol] + phosphate [cytosol] + ADP [cytosol] + tetradecanoyl-coa [peroxisome]
   Genes: PAS_chr3_0822 or PAS_chr2-2_0272

10. fatty acyl-CoA peroxisomal transport via ABC system
   H2O [cytosol] + ATP [cytosol] + palmitoyl-coa [cytosol] → h+ [cytosol] + phosphate [cytosol] + ADP [cytosol] + palmitoyl-coa [peroxisome]
   Genes: PAS_chr3_0822 or PAS_chr2-2_0272

11. fatty acyl-CoA transport via ABC system
   H2O [cytosol] + ATP [cytosol] + stearoyl-coa [cytosol] → h+ [cytosol] + phosphate [cytosol] + ADP [cytosol] + stearoyl-coa [peroxisome]
   Genes: PAS_chr3_0822 or PAS_chr2-2_0272

12. fatty acyl-CoA peroxisomal transport via ABC system
   H2O [cytosol] + ATP [cytosol] + octadecenoyl-coa [cytosol] → h+ [cytosol] + phosphate [cytosol] + ADP [cytosol] + octadecenoyl-coa [peroxisome]
   Genes: PAS_chr3_0822 or PAS_chr2-2_0272

13. peroxisomal transport of eicosanoyl-CoA
   H2O [cytosol] + ATP [cytosol] + eicosanoyl-coa [cytosol] → h+ [cytosol] + phosphate [cytosol] + ADP [cytosol] + eicosanoyl-coa [peroxisome]
   Genes: PAS_chr3_0822 or PAS_chr2-2_0272

14. peroxisomal transport of docosanoyl-CoA
   H2O [cytosol] + ATP [cytosol] + docosanoyl-coa [cytosol] → h+ [cytosol] + phosphate [cytosol] + ADP [cytosol] + docosanoyl-coa [peroxisome]
   Genes: PAS_chr3_0822 or PAS_chr2-2_0272